Valine, leucine, and isoleucine metabolism in an organism or community that the file does not name
Subsystem of WT_bin_22_pep (JianfengLiu1/Biohydrogen_GEMs_iMeta), a genome-scale metabolic model of an organism or community that the file does not name. It holds 15 reactions and 9 genes.
The model file names no subsystems; reactions are grouped by the subsystem or pathway that their identifiers have in BiGG, VMH, KEGG or MetaCyc, so a group may be only a fragment of its pathway.

1. Dihydroxy-acid dehydratase (2,3-dihydroxy-3-methylbutanoate), EC 4.2.1.9
   (R)-2,3-Dihydroxy-3-methylbutanoate -> 3-Methyl-2-oxobutanoate + H2O  (cytosol)
   Genes: WT_bin_22_GM001046

2. 2-isopropylmalate synthase, EC 2.3.3.13
   3-Methyl-2-oxobutanoate + Acetyl-CoA + H2O -> 3-Carboxy-3-hydroxy-4-methylpentanoate + CoA + H+  (cytosol)
   Genes: WT_bin_22_GM001279

3. 2-isopropylmalate hydratase, EC 4.2.1.33
   2-Isopropylmaleate + H2O <-> 3-Carboxy-3-hydroxy-4-methylpentanoate  (cytosol)
   Genes: WT_bin_22_GM001139 and WT_bin_22_GM001141

4. Valine-pyruvate aminotransferase, EC 2.6.1.66
   3-Methyl-2-oxobutanoate + L-Alanine <-> Pyruvate + L-Valine  (cytosol)
   Genes: WT_bin_22_GM000328

5. 2-aceto-2-hydroxybutanoate synthase, EC 2.2.1.6
   2-Oxobutanoate + H+ + Pyruvate -> (S)-2-Aceto-2-hydroxybutanoate + CO2  (cytosol)
   Genes: WT_bin_22_GM000269 or WT_bin_22_GM001129

6. Ketol-acid reductoisomerase (2-Acetolactate), EC 1.1.1.86
   (S)-2-Aceto-2-hydroxybutanoate + H+ + NADPH <-> (R)-2,3-Dihydroxy-3-methylpentanoate + NADP+  (cytosol)
   Genes: WT_bin_22_GM000671

7. Dihydroxy-acid dehydratase (2,3-dihydroxy-3-methylpentanoate), EC 4.2.1.9
   (R)-2,3-Dihydroxy-3-methylpentanoate -> (S)-3-Methyl-2-oxopentanoate + H2O  (cytosol)
   Genes: WT_bin_22_GM001046

8. Isoleucine transaminase, EC 2.6.1.42
   2-Oxoglutarate + L-Isoleucine <-> (S)-3-Methyl-2-oxopentanoate + L-Glutamate  (cytosol)
   Genes: WT_bin_22_GM000072

9. Leucine transaminase, EC 2.6.1.42, 2.6.1.6, 2.6.1.67
   2-Oxoglutarate + L-Leucine <-> 4-Methyl-2-oxopentanoate + L-Glutamate  (cytosol)
   Genes: WT_bin_22_GM000072

10. Acetolactate synthase, EC 2.2.1.6
   H+ + 2 Pyruvate -> (S)-2-Acetolactate + CO2  (cytosol)
   Genes: WT_bin_22_GM000269 or WT_bin_22_GM001129

11. Ketol-acid reductoisomerase (2,3-dihydroxy-3-methylbutanoate), EC 1.1.1.383, 1.1.1.86
   (R)-2,3-Dihydroxy-3-methylbutanoate + NADP+ <-> (S)-2-Acetolactate + H+ + NADPH  (cytosol)
   Genes: WT_bin_22_GM000671

12. 3-isopropylmalate dehydrogenase, EC 1.1.1.85
   3-Carboxy-2-hydroxy-4-methylpentanoate + NAD+ -> 3-Carboxy-4-methyl-2-oxopentanoate + H+ + NADH  (cytosol)

13. 2-Oxo-4-methyl-3-carboxypentanoate decarboxylation, EC 1.1.1.85
   3-Carboxy-4-methyl-2-oxopentanoate + H+ -> 4-Methyl-2-oxopentanoate + CO2  (cytosol)
   Genes: none (spontaneous)

14. 3-isopropylmalate dehydratase, EC 4.2.1.33
   3-Carboxy-2-hydroxy-4-methylpentanoate <-> 2-Isopropylmaleate + H2O  (cytosol)
   Genes: WT_bin_22_GM001139 and WT_bin_22_GM001141

15. Isoleucine biosynthesi step i
   2-Oxobutanoate + Hydroxy ethyl Thiamin diphosphate -> (S)-2-Aceto-2-hydroxybutanoate + Thiamine diphosphate  (cytosol)
   Genes: WT_bin_22_GM000269 or WT_bin_22_GM001129

Genes: WT_bin_22_GM000269, WT_bin_22_GM001129, WT_bin_22_GM001046, WT_bin_22_GM000072, WT_bin_22_GM001139, WT_bin_22_GM001141, WT_bin_22_GM001279, WT_bin_22_GM000671, WT_bin_22_GM000328